Path2Models BMID000000141905: Atrazine degradation
Organism: Halorhodospira halophila (strain DSM 244 / SL1)
3 reactions and 2 genes.
The model assigns no subsystems; reactions are grouped by the KEGG pathway of their KEGG reaction, so a group may be only a fragment of its pathway. Arrows are two-way because the pipeline did not curate directions.

- 3 H(+) + urea-1-carboxylate + H2O ⇌ 2 CO(2) + 2 NH4(+) in the intracellular. urea-1-carboxylate amidohydrolase (EC 3.5.1.54), encoded by Hhal_2362.
- H(+) + H2O + 4-amino-6-(ethylamino)-1,3,5-triazin-2-ol ⇌ NH4(+) + N-ethylammelide in the intracellular. Deisopropylhydroxyatrazine aminohydrolase (EC 3.5.99.-), no gene assigned.
- H2O + deisopropylatrazine ⇌ H(+) + Cl(-) + 4-amino-6-(ethylamino)-1,3,5-triazin-2-ol in the intracellular. R05572 (EC 3.8.1.-), encoded by MetaCyc_GI3I_585_MONOMER.